Path2Models BMID000000142724: Atrazine degradation
Organism: Riemerella anatipestifer (strain ATCC 11845 / DSM 15868 / JCM 9532 / NCTC 11014)
1 reaction and 3 genes.
The model assigns no subsystems; reactions are grouped by the KEGG pathway of their KEGG reaction, so a group may be only a fragment of its pathway. Arrows are two-way because the pipeline did not curate directions.

1. Urea amidohydrolase (MNXR5297_i), EC 3.5.1.5
   2 H(+) + urea + H2O ⇌ CO(2) + 2 NH4(+)  (intracellular)
   Genes: RA0C_1168 or RA0C_1169 or RA0C_1170
   KEGG R00131